One subsystem of Gut microbiome atlas model msp_0013, a genome-scale metabolic model of Ruminococcus bicirculans (metagenomic species pangenome msp_0013): 3 reactions.
The model file names no subsystems; reactions are grouped by the subsystem or pathway that their identifiers have in BiGG, VMH, KEGG or MetaCyc, so a group may be only a fragment of its pathway.

1. Acylamide aminohydrolase, EC 3.5.1.4
   H2O + Benzamide => NH3 + Benzoate  (cytosol)

2. Nitrile aminohydrolase, EC 3.5.5.1
   2 H2O + Cyanobenzene <=> NH3 + Benzoate  (cytosol)

3. 3-hydroxy-5-oxohexanoyl-CoA:acetate CoA-transferase, EC 2.8.3.8
   Acetyl-CoA + 3-Hydroxy-5-oxohexanoate <=> Acetate + 3-Hydroxy-5-oxohexanoyl-CoA  (cytosol)

Subsystem: Aminobenzoate degradation